One subsystem of Path2Models BMID000000142619, a genome-scale metabolic model of Mycobacterium smegmatis JS623: 1 reaction and 3 genes.
The model assigns no subsystems; reactions are grouped by the KEGG pathway of their KEGG reaction, so a group may be only a fragment of its pathway. Arrows are two-way because the pipeline did not curate directions.

1. Acetyl-CoA:carbon-dioxide ligase (ADP-forming), EC 6.4.1.2
   H(+) + malonyl-CoA(5-) + ADP + phosphate <=> acetyl-CoA(4-) + ATP + bicarbonate  (intracellular)
   Genes: Mycsm_05404 or Mycsm_01330 or Mycsm_04393
   KEGG R00742

Genes: Mycsm_05404, Mycsm_01330, Mycsm_04393

Subsystem: Aflatoxin biosynthesis